Pathway: Nucleotide metabolism - Peribacillus asahii
KEGG pathway pasa01232
Organism: Peribacillus asahii (Prokaryotes > Bacteria > Bacilli > Peribacillus)
The steps and any description are KEGG's general ones. This genome's genes are matched to them by orthology.
Class: Pathway map

[Deoxyribonucleotide biosynthesis, ADP/GDP/CDP/UDP => dATP/dGTP/dCTP/dUTP (module M00053, complete in this genome)]
1. ADP => dADP. dADP + Thioredoxin disulfide + H2O <=> Thioredoxin + ADP (R02017, EC 1.17.4.1). Catalysed by ribonucleoside-diphosphate reductase alpha chain: BAOM_0882, BAOM_2948, BAOM_2951, BAOM_3748, BAOM_3749; ribonucleoside-diphosphate reductase beta chain: BAOM_0881, BAOM_2107, BAOM_2944, BAOM_2945.
2. dADP <=> dATP. ATP + dADP <=> ADP + dATP (R01137, EC 2.7.4.6). Catalysed by nucleoside-diphosphate kinase: BAOM_3530.
3. New starting compound: GDP => dGDP. dGDP + Thioredoxin disulfide + H2O <=> GDP + Thioredoxin (R02019, EC 1.17.4.1). Catalysed by ribonucleoside-diphosphate reductase alpha chain: BAOM_0882, BAOM_2948, BAOM_2951, BAOM_3748, BAOM_3749; ribonucleoside-diphosphate reductase beta chain: BAOM_0881, BAOM_2107, BAOM_2944, BAOM_2945.
4. dGDP <=> dGTP. ATP + dGDP <=> ADP + dGTP (R01857, EC 2.7.4.6). Catalysed by nucleoside-diphosphate kinase: BAOM_3530.
5. New starting compound: CDP => dCDP. dCDP + Thioredoxin disulfide + H2O <=> Thioredoxin + CDP (R02024, EC 1.17.4.1). Catalysed by ribonucleoside-diphosphate reductase alpha chain: BAOM_0882, BAOM_2948, BAOM_2951, BAOM_3748, BAOM_3749; ribonucleoside-diphosphate reductase beta chain: BAOM_0881, BAOM_2107, BAOM_2944, BAOM_2945.
6. dCDP <=> dCTP. ATP + dCDP <=> ADP + dCTP (R02326, EC 2.7.4.6). Catalysed by nucleoside-diphosphate kinase: BAOM_3530.
7. New starting compound: UDP <=> dUDP. dUDP + Thioredoxin disulfide + H2O <=> Thioredoxin + UDP (R02018, EC 1.17.4.1). Catalysed by ribonucleoside-diphosphate reductase alpha chain: BAOM_0882, BAOM_2948, BAOM_2951, BAOM_3748, BAOM_3749; ribonucleoside-diphosphate reductase beta chain: BAOM_0881, BAOM_2107, BAOM_2944, BAOM_2945.
8. dUDP <=> dUTP. ATP + dUDP <=> ADP + dUTP (R02331, EC 2.7.4.6). Catalysed by nucleoside-diphosphate kinase: BAOM_3530.

[Guanine ribonucleotide biosynthesis, IMP => GDP,GTP (module M00050, complete in this genome)]
1. IMP => Xanthosine 5'-phosphate. IMP + NAD+ + H2O <=> Xanthosine 5'-phosphate + NADH + H+ (R01130, EC 1.1.1.205). Catalysed by IMP dehydrogenase: guaB (BAOM_0015).
2. Xanthosine 5'-phosphate => GMP. ATP + Xanthosine 5'-phosphate + Ammonia <=> AMP + Diphosphate + GMP (R01230, EC 6.3.5.2). Catalysed by GMP synthase (glutamine-hydrolysing): guaA (BAOM_0425), guaA (BAOM_3431). Alternatively: ATP + Xanthosine 5'-phosphate + L-Glutamine + H2O <=> AMP + Diphosphate + GMP + L-Glutamate (R01231, EC 6.3.5.2). Catalysed by GMP synthase (glutamine-hydrolysing): guaA.
3. GMP <=> GDP. ATP + GMP <=> ADP + GDP (R00332, EC 2.7.4.8). Catalysed by guanylate kinase: BAOM_1599.
4. GDP <=> GTP. ATP + GDP <=> ADP + GTP (R00330, EC 2.7.4.6). Catalysed by nucleoside-diphosphate kinase: BAOM_3530.

[Pyrimidine ribonucleotide biosynthesis, UMP => UDP/UTP,CDP/CTP (module M00052, complete in this genome)]
1. UMP <=> UDP. ATP + UMP <=> ADP + UDP (R00158, EC 2.7.4.22). Catalysed by uridylate kinase: pyrH (BAOM_1692).
2. UDP <=> UTP. ATP + UDP <=> ADP + UTP (R00156, EC 2.7.4.6). Catalysed by nucleoside-diphosphate kinase: BAOM_3530.
3. UTP => CTP. ATP + UTP + Ammonia <=> ADP + Orthophosphate + CTP (R00571, EC 6.3.4.2). Catalysed by CTP synthase: BAOM_4893. Alternatively: ATP + UTP + L-Glutamine + H2O <=> ADP + Orthophosphate + CTP + L-Glutamate (R00573, EC 6.3.4.2). Catalysed by CTP synthase: BAOM_4893.
4. CTP <=> CDP. ATP + CDP <=> ADP + CTP (R00570, EC 2.7.4.6). Catalysed by nucleoside-diphosphate kinase: BAOM_3530.

[Adenine ribonucleotide biosynthesis, IMP => ADP,ATP (module M00049, complete in this genome)]
1. IMP => N6-(1,2-Dicarboxyethyl)-AMP. GTP + IMP + L-Aspartate <=> GDP + Orthophosphate + N6-(1,2-Dicarboxyethyl)-AMP (R01135, EC 6.3.4.4). Catalysed by adenylosuccinate synthase: BAOM_5103.
2. N6-(1,2-Dicarboxyethyl)-AMP => AMP. N6-(1,2-Dicarboxyethyl)-AMP <=> Fumarate + AMP (R01083, EC 4.3.2.2). Catalysed by adenylosuccinate lyase: purB (BAOM_0437).
3. AMP <=> ADP. ATP + AMP <=> 2 ADP (R00127, EC 2.7.4.3). Catalysed by adenylate kinase: BAOM_0158.
4. ADP <=> ATP. ATP + NDP <=> ADP + Nucleoside triphosphate (R00331, EC 2.7.4.6). Catalysed by nucleoside-diphosphate kinase: BAOM_3530.

[Pyrimidine deoxyribonucleotide biosynthesis, UDP => dTTP (module M00938, partly present)]
1. UDP <=> dUDP. Reaction R02018 (BAOM_0882, BAOM_2948, BAOM_2951, BAOM_3748, BAOM_3749, BAOM_0881, BAOM_2107, BAOM_2944, BAOM_2945), as in step 7 of module M00053.
2. dUDP <=> dUTP. Reaction R02331 (BAOM_3530), as in step 8 of module M00053.
3. dUTP => dUMP. Reaction R02100. No gene is listed for this step.
4. dUMP => dTMP. dUMP + 5,10-Methylenetetrahydrofolate <=> Dihydrofolate + dTMP (R02101, EC 2.1.1.45). Catalysed by thymidylate synthase: thyA (BAOM_2936), thyA (BAOM_3369).
5. dTMP => dTDP. ATP + dTMP <=> ADP + dTDP (R02094, EC 2.7.4.9). Catalysed by dTMP kinase: BAOM_0034.
6. dTDP <=> dTTP. ATP + dTDP <=> ADP + dTTP (R02093, EC 2.7.4.6). Catalysed by nucleoside-diphosphate kinase: BAOM_3530.

[Adenine ribonucleotide degradation, AMP => Urate (module M00958, partly present)]
1. AMP => IMP. Reaction R00181. No gene is listed for this step.
2. IMP => Inosine. IMP + H2O <=> Inosine + Orthophosphate (R01126, EC 3.1.3.5). Catalysed by 5'-nucleotidase: BAOM_0695, BAOM_2121, BAOM_4499.
3. From the substrate of step 1: AMP => Adenosine. AMP + H2O <=> Adenosine + Orthophosphate (R00183, EC 3.1.3.5). Catalysed by 5'-nucleotidase: BAOM_0695, BAOM_2121, BAOM_4499.
4. Adenosine => Inosine. Adenosine + H2O <=> Inosine + Ammonia (R01560, EC 3.5.4.4). Catalysed by purine-nucleoside/S-methyl-5'-thioadenosine phosphorylase / adenosine deaminase: yfiH (BAOM_1573).
5. Inosine <=> Hypoxanthine. Inosine + Orthophosphate <=> Hypoxanthine + alpha-D-Ribose 1-phosphate (R01863, EC 2.4.2.1). Catalysed by purine-nucleoside phosphorylase: punA (BAOM_3597); purine-nucleoside phosphorylase: deoD (BAOM_3229); purine-nucleoside/S-methyl-5'-thioadenosine phosphorylase / adenosine deaminase: yfiH; purine/pyrimidine-nucleoside phosphorylase: BAOM_0258.
6. Hypoxanthine => Xanthine. Reaction R01768 or R01769. No gene is listed for this step.
7. Xanthine => Urate. Reaction R02103 or R02107. No gene is listed for this step.

[Guanine ribonucleotide degradation, GMP => Urate (module M00959, partly present)]
1. GMP => Guanosine. GMP + H2O <=> Guanosine + Orthophosphate (R01227, EC 3.1.3.5). Catalysed by 5'-nucleotidase: BAOM_0695, BAOM_2121, BAOM_4499.
2. Guanosine <=> Guanine. Guanosine + Orthophosphate <=> Guanine + alpha-D-Ribose 1-phosphate (R02147, EC 2.4.2.1). Catalysed by purine-nucleoside phosphorylase: punA; purine-nucleoside phosphorylase: deoD; purine-nucleoside/S-methyl-5'-thioadenosine phosphorylase / adenosine deaminase: yfiH; purine/pyrimidine-nucleoside phosphorylase: BAOM_0258.
3. Guanine => Xanthine. Guanine + H2O <=> Xanthine + Ammonia (R01676, EC 3.5.4.3). Catalysed by guanine deaminase: BAOM_2018, BAOM_2665.
4. Xanthine => Urate. Reaction R02103 or R02107. No gene is listed for this step.

[Further reactions]
Adenine <=> AMP. AMP + Diphosphate <=> Adenine + 5-Phospho-alpha-D-ribose 1-diphosphate (R00190, EC 2.4.2.7). Catalysed by adenine phosphoribosyltransferase: BAOM_3929.
Adenine => Hypoxanthine. Adenine + H2O <=> Hypoxanthine + Ammonia (R01244, EC 3.5.4.2). Catalysed by adenine deaminase: ade (BAOM_0448), ade (BAOM_2159), BAOM_2666.
Hypoxanthine => IMP. IMP + Diphosphate <=> Hypoxanthine + 5-Phospho-alpha-D-ribose 1-diphosphate (R01132, EC 2.4.2.8). Catalysed by hypoxanthine phosphoribosyltransferase: hprT (BAOM_0074).
GMP => IMP. IMP + Ammonia + NADP+ <=> GMP + NADPH + H+ (R01134, EC 1.7.1.7). Catalysed by GMP reductase: BAOM_0906.
dGMP => Deoxyguanosine. dGMP + H2O <=> Deoxyguanosine + Orthophosphate (R01968, EC 3.1.3.5). Catalysed by 5'-nucleotidase: BAOM_0695, BAOM_2121, BAOM_4499.
Deoxyguanosine <=> Guanine. Deoxyguanosine + Orthophosphate <=> Guanine + 2-Deoxy-D-ribose 1-phosphate (R01969, EC 2.4.2.1). Catalysed by purine-nucleoside phosphorylase: punA; purine-nucleoside phosphorylase: deoD.
Guanine => GMP. GMP + Diphosphate <=> Guanine + 5-Phospho-alpha-D-ribose 1-diphosphate (R01229, EC 2.4.2.22, 2.4.2.8). Catalysed by hypoxanthine phosphoribosyltransferase: hprT; xanthine phosphoribosyltransferase: xpt (BAOM_3464).
dGMP <=> dGDP. ATP + dGMP <=> ADP + dGDP (R02090, EC 2.7.4.8). Catalysed by guanylate kinase: BAOM_1599.
Uracil => UMP. UMP + Diphosphate <=> Uracil + 5-Phospho-alpha-D-ribose 1-diphosphate (R00966, EC 2.4.2.9). Catalysed by uracil phosphoribosyltransferase: upp (BAOM_4872); pyrimidine operon attenuation protein / uracil phosphoribosyltransferase: pyrR (BAOM_1583).
UMP => Uridine. UMP + H2O <=> Uridine + Orthophosphate (R00963, EC 3.1.3.5). Catalysed by 5'-nucleotidase: BAOM_0695, BAOM_2121, BAOM_4499.
Uridine <=> Uracil. Uridine + Orthophosphate <=> Uracil + alpha-D-Ribose 1-phosphate (R01876, EC 2.4.2.2). Catalysed by pyrimidine-nucleoside phosphorylase: BAOM_3596; purine/pyrimidine-nucleoside phosphorylase: BAOM_0258.
CMP => Cytidine. CMP + H2O <=> Cytidine + Orthophosphate (R00511, EC 3.1.3.5). Catalysed by 5'-nucleotidase: BAOM_0695, BAOM_2121, BAOM_4499.
CMP <=> CDP. ATP + CMP <=> ADP + CDP (R00512, EC 2.7.4.25). Catalysed by CMP/dCMP kinase: cmk (BAOM_3549).
Cytidine => Uridine. Cytidine + H2O <=> Uridine + Ammonia (R01878, EC 3.5.4.5). Catalysed by cytidine deaminase: cdd (BAOM_3822).
Cytidine <=> Cytosine. Cytidine + Orthophosphate <=> Cytosine + alpha-D-Ribose 1-phosphate (R02296, EC 2.4.2.2). Catalysed by pyrimidine-nucleoside phosphorylase: BAOM_3596; purine/pyrimidine-nucleoside phosphorylase: BAOM_0258.
dCMP => dUMP. dCMP + H2O <=> dUMP + Ammonia (R01663, EC 3.5.4.12). Catalysed by dCMP deaminase: comEB (BAOM_3854).
dUMP => dUDP. ATP + dUMP <=> ADP + dUDP (R02098, EC 2.7.4.9). Catalysed by dTMP kinase: BAOM_0034.
dUMP => Deoxyuridine. dUMP + H2O <=> Deoxyuridine + Orthophosphate (R02102, EC 3.1.3.5). Catalysed by 5'-nucleotidase: BAOM_0695, BAOM_2121, BAOM_4499.
Deoxyuridine => dUMP. ATP + Deoxyuridine <=> ADP + dUMP (R02099, EC 2.7.1.21). Catalysed by thymidine kinase: tdk (BAOM_4883).
dCMP => Deoxycytidine. dCMP + H2O <=> Deoxycytidine + Orthophosphate (R01664, EC 3.1.3.5). Catalysed by 5'-nucleotidase: BAOM_0695, BAOM_2121, BAOM_4499.
dCMP <=> dCDP. ATP + dCMP <=> ADP + dCDP (R01665, EC 2.7.4.25). Catalysed by CMP/dCMP kinase: cmk.
Deoxycytidine => Deoxyuridine. Deoxycytidine + H2O <=> Deoxyuridine + Ammonia (R02485, EC 3.5.4.5). Catalysed by cytidine deaminase: cdd.
dTMP => Thymidine. dTMP + H2O <=> Thymidine + Orthophosphate (R01569, EC 3.1.3.5). Catalysed by 5'-nucleotidase: BAOM_0695, BAOM_2121, BAOM_4499.
Thymidine => dTMP. ATP + Thymidine <=> ADP + dTMP (R01567, EC 2.7.1.21). Catalysed by thymidine kinase: tdk.
Thymidine <=> Thymine. Thymidine + Orthophosphate <=> Thymine + 2-Deoxy-D-ribose 1-phosphate (R01570, EC 2.4.2.2). Catalysed by pyrimidine-nucleoside phosphorylase: BAOM_3596; purine/pyrimidine-nucleoside phosphorylase: BAOM_0258.
dTTP => dTMP. dTTP + H2O <=> dTMP + Diphosphate (R11323, EC 3.6.1.-). Catalysed by nucleoside triphosphate pyrophosphatase: maf (BAOM_3968).
Adenosine <=> Adenine. Adenosine + Orthophosphate <=> Adenine + alpha-D-Ribose 1-phosphate (R01561, EC 2.4.2.1). Catalysed by purine-nucleoside phosphorylase: punA; purine-nucleoside phosphorylase: deoD; purine-nucleoside/S-methyl-5'-thioadenosine phosphorylase / adenosine deaminase: yfiH; purine/pyrimidine-nucleoside phosphorylase: BAOM_0258.
Xanthine => Xanthosine 5'-phosphate. Xanthosine 5'-phosphate + Diphosphate <=> Xanthine + 5-Phospho-alpha-D-ribose 1-diphosphate (R02142, EC 2.4.2.22, 2.4.2.8). Catalysed by hypoxanthine phosphoribosyltransferase: hprT; xanthine phosphoribosyltransferase: xpt.
Xanthosine 5'-phosphate => Xanthosine. Xanthosine 5'-phosphate + H2O <=> Xanthosine + Orthophosphate (R02719, EC 3.1.3.5). Catalysed by 5'-nucleotidase: BAOM_0695, BAOM_2121, BAOM_4499.
Xanthosine <=> Xanthine. Xanthosine + Orthophosphate <=> Xanthine + alpha-D-Ribose 1-phosphate (R02297, EC 2.4.2.1). Catalysed by purine-nucleoside phosphorylase: punA; purine-nucleoside phosphorylase: deoD; purine/pyrimidine-nucleoside phosphorylase: BAOM_0258.
UTP => UMP. UTP + H2O <=> UMP + Diphosphate (R00662, EC 3.6.1.-). Catalysed by nucleoside triphosphate pyrophosphatase: maf.
CTP => CMP. CTP + H2O <=> CMP + Diphosphate (R00515, EC 3.6.1.-). Catalysed by nucleoside triphosphate pyrophosphatase: maf.
XTP => Xanthosine 5'-phosphate. XTP + H2O <=> Xanthosine 5'-phosphate + Diphosphate (R02720, EC 3.6.1.66). Catalysed by XTP/dITP diphosphohydrolase: rdgB (BAOM_4019).
dIDP <=> dITP. ATP + dIDP <=> ADP + dITP (R03530, EC 2.7.4.6). Catalysed by nucleoside-diphosphate kinase: BAOM_3530.
dITP => 2'-Deoxyinosine 5'-phosphate. dITP + H2O <=> 2'-Deoxyinosine 5'-phosphate + Diphosphate (R03531, EC 3.6.1.66). Catalysed by XTP/dITP diphosphohydrolase: rdgB.
2'-Deoxyinosine 5'-phosphate => Deoxyinosine. 2'-Deoxyinosine 5'-phosphate + H2O <=> Deoxyinosine + Orthophosphate (R12958, EC 3.1.3.5). Catalysed by 5'-nucleotidase: BAOM_0695, BAOM_2121, BAOM_4499.
Deoxyinosine <=> Hypoxanthine. Deoxyinosine + Orthophosphate <=> Hypoxanthine + 2-Deoxy-D-ribose 1-phosphate (R02748, EC 2.4.2.1). Catalysed by purine-nucleoside phosphorylase: punA; purine-nucleoside phosphorylase: deoD.
XTP => XDP. XTP + H2O <=> XDP + Orthophosphate (R12589, EC 3.6.1.73). Catalysed by inosine/xanthosine triphosphatase: BAOM_4149.
ITP => IDP. ITP + H2O <=> IDP + Orthophosphate (R00719, EC 3.6.1.73). Catalysed by inosine/xanthosine triphosphatase: BAOM_4149.
IDP <=> ITP. ATP + IDP <=> ADP + ITP (R00722, EC 2.7.4.6). Catalysed by nucleoside-diphosphate kinase: BAOM_3530.
dAMP <=> dADP. ATP + dAMP <=> ADP + dADP (R01547, EC 2.7.4.3). Catalysed by adenylate kinase: BAOM_0158.
dAMP => Deoxyadenosine. dAMP + H2O <=> Deoxyadenosine + Orthophosphate (R02088, EC 3.1.3.5). Catalysed by 5'-nucleotidase: BAOM_0695, BAOM_2121, BAOM_4499.
Deoxyadenosine <=> Adenine. Deoxyadenosine + Orthophosphate <=> Adenine + 2-Deoxy-D-ribose 1-phosphate (R02557, EC 2.4.2.1). Catalysed by purine-nucleoside phosphorylase: punA; purine-nucleoside phosphorylase: deoD.

[Modules complete in this genome]
Adenine ribonucleotide biosynthesis, IMP => ADP,ATP (M00049)
Guanine ribonucleotide biosynthesis, IMP => GDP,GTP (M00050)
Pyrimidine ribonucleotide biosynthesis, UMP => UDP/UTP,CDP/CTP (M00052)
Deoxyribonucleotide biosynthesis, ADP/GDP/CDP/UDP => dATP/dGTP/dCTP/dUTP (M00053)
